1263760.3 (emmamglass/PATHGENN): Valine, leucine and isoleucine degradation
Organism: Mycoplasmoides pneumoniae 85138
3 reactions and 1 gene.
The model file names no subsystems; reactions are grouped by the subsystem or pathway that their identifiers have in BiGG, VMH, KEGG or MetaCyc, so a group may be only a fragment of its pathway.
The model names genes by KEGG entries, such as dex:HWD60_13890. These are probably homologs, not this organism's own genes.

- Methacrylyl-CoA + H2O ⇌ (S)-3-Hydroxyisobutyryl-CoA in the cytosol. (S)-3-Hydroxyisobutyryl-CoA hydro-lyase (EC 4.2.1.17), encoded by dex:HWD60_13890.
- Dimethylacryloyl-CoA + H2O ⇌ 3-Hydroxyisovaleryl-CoA in the cytosol. Enoyl-Coa Hydratase, 3-Hydroxyisovaleryl-Coa Forming (EC 4.2.1.17), encoded by dex:HWD60_13890.
- 2-methyl-3-hydroxy-butyryl-CoA ⇌ Tiglyl-CoA + H2O in the cytosol. Unsaturated Acyl-Coa Hydratase (EC 4.2.1.17), encoded by dex:HWD60_13890.